rh2_transposed_filled_constrained (YahyaFarooqi/AntiGEM): Folate Metabolism
Organism: Bacillus subtilis subsp. subtilis str. 168
8 reactions and 10 genes.
The model file names no subsystems; reactions are grouped by the subsystem or pathway that their identifiers have in BiGG, VMH, KEGG or MetaCyc, so a group may be only a fragment of its pathway.

- 2-Amino-4-hydroxy-6-(erythro-1,2,3-trihydroxypropyl)dihydropteridine triphosphate + 3 H2O -> Dihydroneopterin + 2 H+ + 3 Phosphate in the cytosol. Alkaline phosphatase  Dihydroneopterin (EC 3.1.3.1), encoded by phoA [BSU09410] or phoB [BSU05740].
- Glycolaldehyde + H2O + Nicotinamide adenine dinucleotide -> Glycolate + 2 H+ + Nicotinamide adenine dinucleotide - reduced in the cytosol. Glycolaldehyde dehydrogenase (EC 1.2.1.21), encoded by aldY [BSU38830] or aldX [BSU39860] or dhaS [BSU19310].
- 2 Amino 4 hydroxy 6 hydroxymethyl 7 8 dihydropteridine + ATP -> 2 Amino 4 hydroxy 6 hydroxymethyl 7 8 dihydropteridine diphosphate + AMP + H+ in the cytosol. 2-amino-4-hydroxy-6-hydroxymethyldihydropteridine diphosphokinase, encoded by folK [BSU00790].
- 2 Amino 4 hydroxy 6 hydroxymethyl 7 8 dihydropteridine diphosphate + 4-Aminobenzoate -> Dihydropteroate + Diphosphate in the cytosol. Dihydropteroate synthase (EC 2.5.1.15), encoded by folP [BSU00770].
- 5,10-Methylenetetrahydrofolate + Nicotinamide adenine dinucleotide phosphate -> 5,10-Methenyltetrahydrofolate + Nicotinamide adenine dinucleotide phosphate - reduced in the cytosol. Methylenetetrahydrofolate dehydrogenase (NADP) (EC 1.5.1.5), encoded by folD [BSU24310].
- H2O + 5,10-Methenyltetrahydrofolate -> 10-Formyltetrahydrofolate + H+ in the cytosol. Methenyltetrahydrofolate cyclohydrolase (EC 3.5.4.9, 1.5.1.15), encoded by folD [BSU24310].
- 10-Formyltetrahydrofolate + H2O -> Formate + H+ + 5,6,7,8-Tetrahydrofolate in the cytosol. Formyltetrahydrofolate deformylase (EC 3.5.1.10), encoded by purU [BSU13110].
- 2 H+ + 5,10-Methylenetetrahydrofolate + Nicotinamide adenine dinucleotide phosphate - reduced -> 5-Methyltetrahydrofolate + Nicotinamide adenine dinucleotide phosphate in the cytosol. 5 10 methylenetetrahydrofolatereductase  NADPH (EC 1.5.1.20), encoded by samT [BSU11010].